One subsystem of Metapenta model (FLAGlab/MetaPeNTACore), a genome-scale metabolic model of an organism or community that the file does not name: 40 reactions.
The model file names no subsystems; reactions are grouped by the subsystem or pathway that their identifiers have in BiGG, VMH, KEGG or MetaCyc, so a group may be only a fragment of its pathway.

1. UDPglucose:coniferyl-alcohol 4'-beta-D-glucosyltransferase
   UDP-glucose; + Coniferyl alcohol; ⇌ UDP; + Coniferin

2. UDPglucose:coniferyl-alcohol 4'-beta-D-glucosyltransferase
   UDP-glucose; + Sinapyl alcohol; ⇌ UDP; + Syringin;

3. UDPglucose:coniferyl-alcohol 4'-beta-D-glucosyltransferase
   UDP-glucose; + 4-Coumaryl alcohol; ⇌ UDP; + 4-Hydroxycinnamyl alcohol 4-D-glucoside;

4. donor:hydrogen-peroxide oxidoreductase
   Coniferyl alcohol; ⇌ Guaiacyl lignin

5. donor:hydrogen-peroxide oxidoreductase
   Sinapyl alcohol; ⇌ Syringyl lignin

6. 4-hydroxycinnamyl aldehyde:NADP+ oxidoreductase (CoA-hydroxycinnamoylating)
   4-Hydroxycinnamyl aldehyde; + CoA; + NADP+; ⇌ p-Coumaroyl-CoA; + NADPH; + H+;

7. caffeic aldehyde:NADP+ oxidoreductase (CoA-caffeoylating)
   Caffeic aldehyde; + CoA; + NADP+; ⇌ Caffeoyl-CoA; + NADPH; + H+;

8. coniferyl aldehyde:NADP+ oxidoreductase (CoA-feruloylating)
   Coniferyl aldehyde; + CoA; + NADP+; ⇌ Feruloyl-CoA; + NADPH; + H+;

9. sinapoyl aldehyde:NADP+ oxidoreductase (CoA-sinapoylating)
   Sinapoyl aldehyde; + CoA; + NADP+; ⇌ Sinapoyl-CoA + NADPH; + H+;

10. cinnamaldehyde:NADP+ oxidoreductase (CoA-cinnamoylating)
   Cinnamaldehyde + CoA; + NADP+; ⇌ Cinnamoyl-CoA; + NADPH; + H+;

11. coniferyl alcohol:NADP+ oxidoreductase
   Coniferyl alcohol; + NADP+; ⇌ Coniferyl aldehyde; + NADPH; + H+;

12. sinapyl alcohol:NADP+ oxidoreductase
   Sinapyl alcohol; + NADP+; ⇌ Sinapoyl aldehyde; + NADPH; + H+;

13. coniferyl aldehyde:NADP oxidoreductase
   Coniferyl aldehyde; + H2O; + NADP+; ⇌ Ferulate; + NADPH; + H+;

14. cinnamaldehyde:NADP+ oxidoreductase (CoA-cinnamoylating)
   5-Hydroxyferuloyl-CoA + NADPH; + H+; ⇌ 5-Hydroxyconiferaldehyde + CoA; + NADP+;

15. cinnamyl-alcohol:NADP+ oxidoreductase
   5-Hydroxyconiferaldehyde + NADPH; + H+; ⇌ 5-Hydroxyconiferyl alcohol + NADP+;

16. cinnamyl-alcohol:NADP+ oxidoreductase
   Caffeic aldehyde; + NADPH; + H+; ⇌ Caffeyl alcohol + NADP+;

17. 4-coumaryl alcohol:NADP+ oxidoreductase
   4-Hydroxycinnamyl aldehyde; + NADPH; + H+; ⇌ 4-Coumaryl alcohol; + NADP+;

18. sinapoyl aldehyde:NADP oxidoreductase
   Sinapoyl aldehyde; + NADP+; + H2O; ⇌ Sinapate; + NADPH; + H+;

19. eugenol:NADP+ oxidoreductase (coniferyl ester reducing)
   Coniferyl acetate + NADPH; + H+; ⇌ Eugenol + NADP+; + Acetate;

20. chavicol:NADP+ oxidoreductase
   Coumaryl acetate + NADPH; + H+; ⇌ Chavicol + NADP+; + Acetate;

21. coniferyl aldehyde:NAD oxidoreductase
   Coniferyl aldehyde; + H2O; + NAD+; ⇌ Ferulate; + NADH; + H+;

22. sinapoyl aldehyde:NAD oxidoreductase
   Sinapoyl aldehyde; + NAD+; + H2O; ⇌ Sinapate; + NADH; + H+;

23. sinapate:CoA ligase (AMP-forming)
   ATP; + Sinapate; + CoA; ⇌ AMP; + Diphosphate; + Sinapoyl-CoA

24. caffeate:CoA ligase (AMP-forming);
   ATP; + Caffeate; + CoA; ⇌ AMP; + Diphosphate; + Caffeoyl-CoA;

25. ferulate:CoA ligase (AMP-forming)
   ATP; + Ferulate; + CoA; ⇌ AMP; + Diphosphate; + Feruloyl-CoA;

26. trans-cinnamate:CoA ligase (AMP-forming)
   ATP; + trans-Cinnamate; + CoA; ⇌ AMP; + Diphosphate; + Cinnamoyl-CoA;

27. 4-coumarate:CoA ligase (AMP-forming)
   5-Hydroxyferulic acid; + CoA; + ATP; ⇌ 5-Hydroxyferuloyl-CoA + AMP; + Diphosphate;

28. S-adenosyl-L-methionine:caffeoyl-CoA 3-O-methyltransferase
   5-Hydroxyferuloyl-CoA + S-Adenosyl-L-methionine; ⇌ Sinapoyl-CoA + S-Adenosyl-L-homocysteine;

29. cinnamoyl-CoA,[reduced NADPH---hemoprotein reductase]:oxygen oxidoreductase (4-hydroxylating)
   Cinnamoyl-CoA; + [Reduced NADPH---hemoprotein reductase]; + Oxygen; ⇌ p-Coumaroyl-CoA; + [Oxidized NADPH---hemoprotein reductase]; + H2O;

30. trans-5-O-(4-coumaroyl)-D-quinate,[reduced NADPH---hemoprotein reductase]:oxygen oxidoreductase (3'-hydroxylating)
   p-Coumaroyl quinic acid; + [Reduced NADPH---hemoprotein reductase]; + Oxygen; ⇌ Chlorogenate; + [Oxidized NADPH---hemoprotein reductase]; + H2O;

31. beta-D-glucosyl-2-coumarinate glucohydrolase
   cis-beta-D-Glucosyl-2-hydroxycinnamate; + H2O; ⇌ cis-2-Hydroxycinnamate; + D-Glucose;

32. 1-O-(4-hydroxy-3,5-dimethoxycinnamoyl)-beta-D-glucose:choline 1-O-(4-hydroxy-3,5-dimethoxycinnamoyl)transferase
   D-Glucose; + Sinapine; ⇌ 1-O-Sinapoyl-beta-D-glucose; + Choline;

33. 1-O-sinapoyl-beta-D-glucose:(S)-malate O-sinapoyltransferase
   1-O-Sinapoyl-beta-D-glucose; + (S)-Malate; ⇌ D-Glucose; + Sinapoyl malate;

34. trans-5-O-(4-coumaroyl)-D-shikimate,[reduced NADPH---hemoprotein reductase]:oxygen oxidoreductase (3'-hydroxylating)
   4-Coumaroylshikimate; + [Reduced NADPH---hemoprotein reductase]; + Oxygen; ⇌ 5-O-Caffeoylshikimic acid + [Oxidized NADPH---hemoprotein reductase]; + H2O;

35. 5-O-caffeoylshikimic acid:shikimate hydroxycinnamoyltransferase
   5-O-Caffeoylshikimic acid + CoA; ⇌ Caffeoyl-CoA; + Shikimate;

36. caffeoyl-CoA:quinate O-(3,4-dihydroxycinnamoyl)transferase
   Caffeoyl-CoA; + Quinate; ⇌ CoA; + Chlorogenate;

37. 4-coumaroyl-CoA:shikimate O-(hydroxycinnamoyl)transferase
   p-Coumaroyl-CoA; + Shikimate; ⇌ CoA; + 4-Coumaroylshikimate;

38. p-coumaroyl-CoA:quinate hydroxycinnamoyltransferase
   p-Coumaroyl-CoA; + Quinate; ⇌ CoA; + p-Coumaroyl quinic acid;

39. donor:hydrogen-peroxide oxidoreductase
   4-Coumaryl alcohol; ⇌ p-Hydroxyphenyl lignin

40. donor:hydrogen-peroxide oxidoreductase
   5-Hydroxyconiferyl alcohol ⇌ 5-Hydroxy-guaiacyl lignin

Subsystem: Phenylpropanoid biosynthesis